Pathway: Peptidoglycan biosynthesis - Caloramator sp. Dgby_cultured_2
KEGG pathway cald00550
Organism: Caloramator sp. Dgby_cultured_2 (Prokaryotes > Bacteria > Clostridia > Caloramator)
Genes are placed on KEGG's reference pathway by orthology. The organism may not use every step.
Class: Metabolism > Glycan biosynthesis and metabolism

## Reactions
UDP-N-acetyl-alpha-D-glucosamine => UDP-N-acetyl-3-(1-carboxyvinyl)-D-glucosamine. Phosphoenolpyruvate + UDP-N-acetyl-alpha-D-glucosamine <=> UDP-N-acetyl-3-(1-carboxyvinyl)-D-glucosamine + Orthophosphate (R00660, EC 2.5.1.7). Catalysed by UDP-N-acetylglucosamine 1-carboxyvinyltransferase: PWK10_14845.
MurAc(oyl-L-Ala-D-gamma-Glu-L-Lys-D-Ala-D-Ala)-diphospho-undecaprenol => Undecaprenyl-diphospho-N-acetylmuramoyl-(N-acetylglucosamine)-L-alanyl-gamma-D-glutamyl-L-lysyl-D-alanyl-D-alanine. MurAc(oyl-L-Ala-D-gamma-Glu-L-Lys-D-Ala-D-Ala)-diphospho-undecaprenol + UDP-N-acetyl-alpha-D-glucosamine <=> Undecaprenyl-diphospho-N-acetylmuramoyl-(N-acetylglucosamine)-L-alanyl-gamma-D-glutamyl-L-lysyl-D-alanyl-D-alanine + UDP (R05662, EC 2.4.1.227). Catalysed by UDP-N-acetylglucosamine--N-acetylmuramyl-(pentapeptide) pyrophosphoryl-undecaprenol N-acetylglucosamine transferase: PWK10_07020.
Undecaprenyl-diphospho-N-acetylmuramoyl-L-alanyl-D-glutamyl-meso-2,6-diaminopimeloyl-D-alanyl-D-alanine => Undecaprenyl-diphospho-N-acetylmuramoyl-(N-acetylglucosamine)-L-alanyl-D-glutamyl-meso-2,6-diaminopimeloyl-D-alanyl-D-alanine. Undecaprenyl-diphospho-N-acetylmuramoyl-L-alanyl-D-glutamyl-meso-2,6-diaminopimeloyl-D-alanyl-D-alanine + UDP-N-acetyl-alpha-D-glucosamine <=> Undecaprenyl-diphospho-N-acetylmuramoyl-(N-acetylglucosamine)-L-alanyl-D-glutamyl-meso-2,6-diaminopimeloyl-D-alanyl-D-alanine + UDP (R05032, EC 2.4.1.227). Catalysed by UDP-N-acetylglucosamine--N-acetylmuramyl-(pentapeptide) pyrophosphoryl-undecaprenol N-acetylglucosamine transferase: PWK10_07020.
D-Alanine <=> D-Alanyl-D-alanine. ATP + 2 D-Alanine <=> ADP + Orthophosphate + D-Alanyl-D-alanine (R01150, EC 6.3.2.4). Catalysed by D-alanine-D-alanine ligase: PWK10_03980.
di-trans,poly-cis-Undecaprenyl diphosphate => di-trans,poly-cis-Undecaprenyl phosphate. di-trans,poly-cis-Undecaprenyl diphosphate + H2O <=> di-trans,poly-cis-Undecaprenyl phosphate + Orthophosphate (R05627, EC 3.6.1.27). Catalysed by undecaprenyl-diphosphatase: PWK10_13950.

## Other genes on the map
PWK10_09115: penicillin-binding transpeptidase domain-containing protein [K05366; EC 2.4.99.28, 3.4.16.4]
PWK10_02600: FtsW/RodA/SpoVE family cell cycle protein [K03588; EC 2.4.99.28]
PWK10_05415: FtsW/RodA/SpoVE family cell cycle protein [K05837; EC 2.4.99.28]
PWK10_02605: penicillin-binding transpeptidase domain-containing protein [K05364]
PWK10_08030: hypothetical protein [K07258; EC 3.4.16.4]
